SRR9219842.asm1 (Gibbons-Lab/2021_microbiome_course_data): Transport, Inner Membrane (part 1 of 3)
Organism: an organism or community that the file does not name
414 reactions and 350 genes.
The model file names no subsystems; reactions are grouped by the subsystem or pathway that their identifiers have in BiGG, VMH, KEGG or MetaCyc, so a group may be only a fragment of its pathway.

reaction | equation | compartment | EC | gene rule | PMID
12DGR140tipp: 1,2 diacylglycerol transport via flipping (periplasm to cytoplasm, n-C14:0) | 1,2-Diacyl-sn-glycerol (ditetradecanoyl, n-C14:0) [periplasm] => 1,2-Diacyl-sn-glycerol (ditetradecanoyl, n-C14:0) [cytosol] | several | - | - | -
12DGR160tipp: 1,2 diacylglycerol transport via flipping (periplasm to cytoplasm, n-C16:0) | 1,2-Diacyl-sn-glycerol (dihexadecanoyl, n-C16:0) [periplasm] => 1,2-Diacyl-sn-glycerol (dihexadecanoyl, n-C16:0) [cytosol] | several | - | - | -
12DGR180tipp: 1,2 diacylglycerol transport via flipping (periplasm to cytoplasm, n-C18:0) | 1,2-Diacyl-sn-glycerol (dioctadecanoyl, n-C18:0) [periplasm] => 1,2-Diacyl-sn-glycerol (dioctadecanoyl, n-C18:0) [cytosol] | several | - | - | -
12DGR181tipp: 1,2 diacylglycerol transport via flipping (periplasm to cytoplasm, n-C18:1) | 1,2-Diacyl-sn-glycerol (dioctadec-11-enoyl, n-C18:1) [periplasm] => 1,2-Diacyl-sn-glycerol (dioctadec-11-enoyl, n-C18:1) [cytosol] | several | - | - | -
12PPDRtpp: (R)-Propane-1,2-diol facilitated transport (periplasm) | (R)-Propane-1,2-diol [periplasm] <=> (R)-Propane-1,2-diol [cytosol] | several | - | k141_206_87 | -
12PPDStpp: (S)-Propane-1,2-diol facilitated transport (periplasm) | (S)-Propane-1,2-diol [periplasm] <=> (S)-Propane-1,2-diol [cytosol] | several | - | k141_206_87 | -
14GLUCANabcpp: 1,4-alpha-D-glucan transport via ABC system (periplasm) | 1,4-alpha-D-glucan [periplasm] + ATP [cytosol] + H2O [cytosol] => 1,4-alpha-D-glucan [cytosol] + ADP [cytosol] + H+ [cytosol] + Phosphate [cytosol] | several | - | k141_819_103 and k141_819_104 and k141_819_105 and k141_819_106 | -
23DAPPAt2pp: 2,3-diaminopropionate transport in via proton symport | 2,3-diaminopropionate [periplasm] + H+ [periplasm] => 2,3-diaminopropionate [cytosol] + H+ [cytosol] | several | - | - | -
25DKGLCNt2rpp: 2 5 diketo D gluconate transport via proton symport  reversible  periplasm | 2,5-diketo-D-gluconate [periplasm] + H+ [periplasm] => 2,5-diketo-D-gluconate [cytosol] + H+ [cytosol] | several | - | - | -
2AGPA120tipp: 2-Acyl-sn-glycero-3-phosphatidate (n-C12:0) transporter via facilitated diffusion (periplasm) | 2-dodecanoyl-sn-glycerol 3-phosphate [periplasm] => 2-dodecanoyl-sn-glycerol 3-phosphate [cytosol] | several | - | k141_1201_175 | -
2AGPA141tipp: 2-Acyl-sn-glycero-3-phosphatidate (n-C14:1) transporter via facilitated diffusion (periplasm) | 2-tetradec-7-enoyl-sn-glycerol 3-phosphate [periplasm] => 2-tetradec-7-enoyl-sn-glycerol 3-phosphate [cytosol] | several | - | k141_1201_175 | -
2AGPA161tipp: 2-Acyl-sn-glycero-3-phosphatidate (n-C16:1) transporter via facilitated diffusion (periplasm) | 2-hexadec-9-enoyl-sn-glycerol 3-phosphate [periplasm] => 2-hexadec-9-enoyl-sn-glycerol 3-phosphate [cytosol] | several | - | k141_1201_175 | -
2AGPE120tipp: 2-Acyl-sn-glycero-3-phosphoethanolamine (n-C12:0) transporter via facilitated diffusion (periplasm) | 2-Acyl-sn-glycero-3-phosphoethanolamine (n-C12:0) [periplasm] => 2-Acyl-sn-glycero-3-phosphoethanolamine (n-C12:0) [cytosol] | several | - | k141_1201_175 | -
2AGPE140tipp: 2-Acyl-sn-glycero-3-phosphoethanolamine (n-C14:0) transporter via facilitated diffusion (periplasm) | 2-Acyl-sn-glycero-3-phosphoethanolamine (n-C14:0) [periplasm] => 2-Acyl-sn-glycero-3-phosphoethanolamine (n-C14:0) [cytosol] | several | - | k141_1201_175 | -
2AGPE141tipp: 2-Acyl-sn-glycero-3-phosphoethanolamine (n-C14:1) transporter via facilitated diffusion (periplasm) | 2-Acyl-sn-glycero-3-phosphoethanolamine (n-C14:1) [periplasm] => 2-Acyl-sn-glycero-3-phosphoethanolamine (n-C14:1) [cytosol] | several | - | k141_1201_175 | -
2AGPE160tipp: 2-Acyl-sn-glycero-3-phosphoethanolamine (n-C16:0) transporter via facilitated diffusion (periplasm) | 2-Acyl-sn-glycero-3-phosphoethanolamine (n-C16:0) [periplasm] => 2-Acyl-sn-glycero-3-phosphoethanolamine (n-C16:0) [cytosol] | several | - | k141_1201_175 | -
2AGPE161tipp: 2-Acyl-sn-glycero-3-phosphoethanolamine (n-C16:1) transporter via facilitated diffusion (periplasm) | 2-Acyl-sn-glycero-3-phosphoethanolamine (n-C16:1) [periplasm] => 2-Acyl-sn-glycero-3-phosphoethanolamine (n-C16:1) [cytosol] | several | - | k141_1201_175 | -
2AGPE180tipp: 2-Acyl-sn-glycero-3-phosphoethanolamine (n-C18:0) transporter via facilitated diffusion (periplasm) | 2-Acyl-sn-glycero-3-phosphoethanolamine (n-C18:0) [periplasm] => 2-Acyl-sn-glycero-3-phosphoethanolamine (n-C18:0) [cytosol] | several | - | k141_1201_175 | -
2AGPE181tipp: 2-Acyl-sn-glycero-3-phosphoethanolamine (n-C18:1) transporter via facilitated diffusion (periplasm) | 2-Acyl-sn-glycero-3-phosphoethanolamine (n-C18:1) [periplasm] => 2-Acyl-sn-glycero-3-phosphoethanolamine (n-C18:1) [cytosol] | several | - | k141_1201_175 | -
2AGPG120tipp: 2-Acyl-sn-glycero-3-phosphoglycerol (n-C12:0) transporter via facilitated diffusion (periplasm) | 2-Acyl-sn-glycero-3-phosphoglycerol (n-C12:0) [periplasm] => 2-Acyl-sn-glycero-3-phosphoglycerol (n-C12:0) [cytosol] | several | - | k141_1201_175 | -
2AGPG140tipp: 2-Acyl-sn-glycero-3-phosphoglycerol (n-C14:0) transporter via facilitated diffusion (periplasm) | 2-Acyl-sn-glycero-3-phosphoglycerol (n-C14:0) [periplasm] => 2-Acyl-sn-glycero-3-phosphoglycerol (n-C14:0) [cytosol] | several | - | k141_1201_175 | -
2AGPG141tipp: 2-Acyl-sn-glycero-3-phosphoglycerol (n-C14:1) transporter via facilitated diffusion (periplasm) | 2-Acyl-sn-glycero-3-phosphoglycerol (n-C14:1) [periplasm] => 2-Acyl-sn-glycero-3-phosphoglycerol (n-C14:1) [cytosol] | several | - | k141_1201_175 | -
2AGPG160tipp: 2-Acyl-sn-glycero-3-phosphoglycerol (n-C16:0) transporter via facilitated diffusion (periplasm) | 2-Acyl-sn-glycero-3-phosphoglycerol (n-C16:0) [periplasm] => 2-Acyl-sn-glycero-3-phosphoglycerol (n-C16:0) [cytosol] | several | - | k141_1201_175 | -
2AGPG161tipp: 2-Acyl-sn-glycero-3-phosphoglycerol (n-C16:1) transporter via facilitated diffusion (periplasm) | 2-Acyl-sn-glycero-3-phosphoglycerol (n-C16:1) [periplasm] => 2-Acyl-sn-glycero-3-phosphoglycerol (n-C16:1) [cytosol] | several | - | k141_1201_175 | -
2AGPG180tipp: 2-Acyl-sn-glycero-3-phosphoglycerol (n-C18:0) transporter via facilitated diffusion (periplasm) | 2-Acyl-sn-glycero-3-phosphoglycerol (n-C18:0) [periplasm] => 2-Acyl-sn-glycero-3-phosphoglycerol (n-C18:0) [cytosol] | several | - | k141_1201_175 | -
2AGPG181tipp: 2-Acyl-sn-glycero-3-phosphoglycerol (n-C18:1) transporter via facilitated diffusion (periplasm) | 2-Acyl-sn-glycero-3-phosphoglycerol (n-C18:1) [periplasm] => 2-Acyl-sn-glycero-3-phosphoglycerol (n-C18:1) [cytosol] | several | - | k141_1201_175 | -
2DHGLCNkt_tpp: 2 ketogluconate transporter | 2-Dehydro-D-gluconate [periplasm] + H+ [periplasm] => 2-Dehydro-D-gluconate [cytosol] + H+ [cytosol] | several | - | k141_605_34 | -
2PGt6pp: D Glycerate 2 phosphate phosphate antiporter periplasm | D-Glycerate 2-phosphate [periplasm] + Phosphate [cytosol] => D-Glycerate 2-phosphate [cytosol] + Phosphate [periplasm] | several | - | k141_101_12 | -
3MBt2pp: H+/Isovalerate symport (periplasm) | 3-Methylbutanoic acid [periplasm] + H+ [periplasm] => 3-Methylbutanoic acid [cytosol] + H+ [cytosol] | several | - | k141_819_71 | -
3MBt4pp: Na+/Isovalerate symport (periplasm) | 3-Methylbutanoic acid [periplasm] + Sodium [periplasm] => 3-Methylbutanoic acid [cytosol] + Sodium [cytosol] | several | - | k141_819_71 | -
3OXOADPt_pp: 3OXOADPt LPAREN pp RPAREN | 3-Oxoadipate [periplasm] + H+ [periplasm] => 3-Oxoadipate [cytosol] + H+ [cytosol] | several | - | k141_843_47 | -
3PGt6pp: 3 Phospho D glycerate phosphate antiporter periplasm | 3-Phospho-D-glycerate [periplasm] + Phosphate [cytosol] => 3-Phospho-D-glycerate [cytosol] + Phosphate [periplasm] | several | - | k141_101_12 | -
3_4DHBZ1t_pp: 3,4DHBZ1t LPAREN pp RPAREN | 3,4-Dihydroxybenzoate [periplasm] + H+ [periplasm] => 3,4-Dihydroxybenzoate [cytosol] + H+ [cytosol] | several | - | k141_768_6 | -
4ABZGLUtr: P-aminobenzoyl glutamate:H+ symporter | 4-aminobenzoyl-glutamate [periplasm] + H+ [periplasm] => 4-aminobenzoyl-glutamate [cytosol] + H+ [cytosol] | several | - | k141_729_13 | -
4HOXPACt2pp: 4 hydroxyphenylacetate transport in via proton symport periplasm | 4-Hydroxyphenylacetate [periplasm] + H+ [periplasm] => 4-Hydroxyphenylacetate [cytosol] + H+ [cytosol] | several | - | k141_1074_71 | -
4HOXPACt2pp_1: 4 hydroxyphenylacetate transport in via proton symport periplasm | 4 Hydroxyphenylacetic acid C8H8O3 [periplasm] + H+ [periplasm] => 4 Hydroxyphenylacetic acid C8H8O3 [cytosol] + H+ [cytosol] | several | - | k141_1074_71 | -
4HTHRtrpp: 4-hydroxy-L-threonine transport | 4-Hydroxy-L-threonine [periplasm] + H+ [periplasm] => 4-Hydroxy-L-threonine [cytosol] + H+ [cytosol] | several | - | k141_402_149 | -
4OXPTNtpp: 4 Oxopentanoate transport via Na symport | 4 Oxopentanoate [periplasm] + Sodium [periplasm] => 4 Oxopentanoate [cytosol] + Sodium [cytosol] | several | - | k141_819_71 | -
5DGLCNt2rpp: 5-Dehydro-D-gluconate transport via proton symport, reversible (periplasm) | 5-Dehydro-D-gluconate [periplasm] + H+ [periplasm] => 5-Dehydro-D-gluconate [cytosol] + H+ [cytosol] | several | - | k141_756_74 | -
5MTRtpp: 5-Methylthio-D-ribose transport via proton symport (periplasm) | 5-Methylthio-D-ribose [periplasm] + H+ [periplasm] => 5-Methylthio-D-ribose [cytosol] + H+ [cytosol] | several | - | - | -
ACACt2pp: Acetoacetate transport via proton symport  (periplasm) | Acetoacetate [periplasm] + H+ [periplasm] => Acetoacetate [cytosol] + H+ [cytosol] | several | - | k141_768_89 | -
ACALDtpp: Acetaldehyde reversible transport (periplasm) | Acetaldehyde [periplasm] <=> Acetaldehyde [cytosol] | several | - | none (spontaneous) | -
ACNAMt2pp: N-acetylneuraminate proton symport (periplasm) | N-Acetylneuraminate [periplasm] + H+ [periplasm] => N-Acetylneuraminate [cytosol] + H+ [cytosol] | several | - | k141_402_246 | -
ACONCtupp: Cisaconitate transport periplasm | Cis-Aconitate [periplasm] => Cis-Aconitate [cytosol] | several | - | - | -
ACSERtpp: O-Acetyl-L-serine export via facilitated transport | O-Acetyl-L-serine [cytosol] => O-Acetyl-L-serine [periplasm] | several | - | k141_436_147 or k141_843_37 | -
ACt2rpp: Acetate reversible transport via proton symport (periplasm) | Acetate [periplasm] + H+ [periplasm] => Acetate [cytosol] + H+ [cytosol] | several | - | k141_238_126 or k141_819_71 | -
ACt4pp: Na+/Acetate symport (periplasm) | Acetate [periplasm] + Sodium [periplasm] => Acetate [cytosol] + Sodium [cytosol] | several | - | k141_819_71 | -
ACt5pp: Acetate transport in via proton symport | Acetate [periplasm] + 2 H+ [periplasm] => Acetate [cytosol] + 2 H+ [cytosol] | several | - | k141_1029_12 | -
ADEt2rpp: Adenine transport via proton symport (reversible) (periplasm) | Adenine [periplasm] + H+ [periplasm] => Adenine [cytosol] + H+ [cytosol] | several | - | k141_605_57 or k141_605_6 or k141_951_18 | -
ADNt2pp: Adenosine transport in via proton symport (periplasm) | Adenosine [periplasm] + H+ [periplasm] => Adenosine [cytosol] + H+ [cytosol] | several | - | k141_1132_4 or k141_703_128 | -
AEPabcpp: AEP transport via ABC system periplasm | 2-Aminoethylphosphonate [periplasm] + ATP [cytosol] + H2O [cytosol] => 2-Aminoethylphosphonate [cytosol] + ADP [cytosol] + H+ [cytosol] + Phosphate [cytosol] | several | - | k141_720_19 or (k141_238_72 and k141_507_20) or (k141_819_37 and k141_819_38 and k141_819_39) | -
AIRStpp: Aminoimidazole riboside facilitated transport periplasm | Aminoimidazole-riboside [periplasm] <=> Aminoimidazole-riboside [cytosol] | several | - | - | -
AKGt2rpp: 2-oxoglutarate reversible transport via symport (periplasm) | 2-Oxoglutarate [periplasm] + H+ [periplasm] => 2-Oxoglutarate [cytosol] + H+ [cytosol] | several | - | k141_843_47 | -
ALAALAabcpp: D-alanyl-D-alanine (DalaDala) transport via ABC system (periplasm) | D-Alanyl-D-alanine [periplasm] + ATP [cytosol] + H2O [cytosol] => ADP [cytosol] + D-Alanyl-D-alanine [cytosol] + H+ [cytosol] + Phosphate [cytosol] | several | - | (k141_220_10 and k141_220_12 and k141_220_8 and k141_220_9) or (k141_220_10 and k141_220_11 and k141_220_12 and k141_220_8 and k141_220_9) or (k141_435_3 and k141_435_4 and k141_435_5 and k141_435_6 and k141_435_7) | -
ALLTNt2rpp: Allantoin transport in via proton symport (periplasm) | Allantoin [periplasm] + H+ [periplasm] => Allantoin [cytosol] + H+ [cytosol] | several | - | k141_955_14 | -
ALLabcpp: D-allose transport via ABC system (periplasm) | D-Allose [periplasm] + ATP [cytosol] + H2O [cytosol] => ADP [cytosol] + D-Allose [cytosol] + H+ [cytosol] + Phosphate [cytosol] | several | - | k141_605_89 and k141_605_90 and k141_768_16 | -
APCtpp: Ampicilin transport  periplasm | Ampicillin [periplasm] => Ampicillin [cytosol] | several | - | - | -
ASNt2rpp: L-asparagine reversible transport via proton symport (periplasm) | L-Asparagine [periplasm] + H+ [periplasm] => L-Asparagine [cytosol] + H+ [cytosol] | several | - | k141_383_5 | -
ASO3t8pp: Arsenite efflux via ATP hydrolysis (periplasm) | Arsenite [cytosol] + ATP [cytosol] + H2O [cytosol] => ADP [cytosol] + Arsenite [periplasm] + H+ [cytosol] + Phosphate [cytosol] | several | 3.6.3.16 | k141_658_26 | -
ASO4rt2rpp: Arsenate reversible transport via symport (periplasm) | Arsenate [periplasm] + H+ [periplasm] => Arsenate [cytosol] + H+ [cytosol] | several | - | k141_1347_10 or k141_402_22 or k141_658_36 | -
ASPabcpp: L-aspartate transport via ABC system (periplasm) | L-Aspartate [periplasm] + ATP [cytosol] + H2O [cytosol] => ADP [cytosol] + L-Aspartate [cytosol] + H+ [cytosol] + Phosphate [cytosol] | several | 3.6.3.21 | (k141_1085_88 and k141_1085_89 and k141_1085_90 and k141_1085_91) or (k141_402_288 and k141_402_289 and k141_402_290 and k141_402_291) | -
ASPtpp: L-aspartate uptake via facillitated diffusion | L-Aspartate [periplasm] <=> L-Aspartate [cytosol] | several | - | k141_155_66 | -
SUCASPtpp: Succinate:aspartate antiporter (periplasm) | L-Aspartate [periplasm] + Succinate [cytosol] <=> L-Aspartate [cytosol] + Succinate [periplasm] | several | - | k141_1074_243 or k141_1085_64 or k141_819_19 | -
SUCCt1pp: Succinate transport via diffusion in (periplasm) | Succinate [periplasm] <=> Succinate [cytosol] | several | - | k141_155_66 | -
CITt7pp: Citrate transport via succinate antiport (periplasm) | Citrate [periplasm] + Succinate [cytosol] => Citrate [cytosol] + Succinate [periplasm] | several | - | k141_1085_55 | -
SUCCt2_2pp: Succinate transport via proton symport (2 H) (periplasm) | 2 H+ [periplasm] + Succinate [periplasm] => 2 H+ [cytosol] + Succinate [cytosol] | several | - | k141_1029_12 or k141_238_126 | -
SUCFUMtpp: Succinate:fumarate antiporter (periplasm) | Fumarate [periplasm] + Succinate [cytosol] <=> Fumarate [cytosol] + Succinate [periplasm] | several | - | k141_1074_243 or k141_1085_64 or k141_1310_5 or k141_819_19 | -
FUMt1pp: Fumarate transport via diffusion in (periplasm) | Fumarate [periplasm] <=> Fumarate [cytosol] | several | - | k141_155_66 | -
SUCCt2_3pp: Succintate transport via proton symport (3 H) (periplasm) | 3 H+ [periplasm] + Succinate [periplasm] => 3 H+ [cytosol] + Succinate [cytosol] | several | - | k141_1074_243 or k141_1310_5 or k141_819_19 | -
SUCMALtpp: Succinate:malate antiporter (periplasm) | L-Malate [periplasm] + Succinate [cytosol] <=> L-Malate [cytosol] + Succinate [periplasm] | several | - | k141_1074_243 or k141_1085_64 or k141_819_19 | -
SUCTARTtpp: Succinate:D-tartrate antiporter (periplasm) | Succinate [cytosol] + D-tartrate [periplasm] <=> Succinate [periplasm] + D-tartrate [cytosol] | several | - | k141_819_19 | -
TARTRt7pp: Tartrate/succinate antiporter (periplasm) | Succinate [cytosol] + L-tartrate [periplasm] <=> Succinate [periplasm] + L-tartrate [cytosol] | several | - | k141_402_96 | -
TARTRDtpp: D Tartrate facilitated transport periplasm | D-tartrate [periplasm] <=> D-tartrate [cytosol] | several | - | k141_1213_10 | -
ASPt2_2pp: Aspartate transport via proton symport (2 H) (periplasm) | L-Aspartate [periplasm] + 2 H+ [periplasm] => L-Aspartate [cytosol] + 2 H+ [cytosol] | several | - | k141_1029_12 | -
ASPt2_3pp: L-asparate transport via proton symport (3 H) (periplasm) | L-Aspartate [periplasm] + 3 H+ [periplasm] => L-Aspartate [cytosol] + 3 H+ [cytosol] | several | - | k141_1074_243 or k141_1310_5 or k141_819_19 | -
ASPt2pp: L-aspartate transport in via proton symport (periplasm) | L-Aspartate [periplasm] + H+ [periplasm] => L-Aspartate [cytosol] + H+ [cytosol] | several | - | k141_819_61 | -
BALAt2pp: Beta-alanine transport in via proton symport (periplasm) | Beta-Alanine [periplasm] + H+ [periplasm] => Beta-Alanine [cytosol] + H+ [cytosol] | several | - | k141_1074_177 or k141_1201_10 or k141_652_32 | -
BCT1_syn: Bicarbonate transport via ABC system (periplasm) | ATP [cytosol] + H2O [cytosol] + Bicarbonate [periplasm] => ADP [cytosol] + H+ [cytosol] + Bicarbonate [cytosol] + Phosphate [cytosol] | several | - | k141_363_115 | -
BTNt2ipp: Biotin transport via proton symport (periplasm) | Biotin [periplasm] + H+ [periplasm] => Biotin [cytosol] + H+ [cytosol] | several | - | - | -
BUTSO3abcpp: Butanesulfonate transport via ABC system (periplasm) | ATP [cytosol] + Butanesulfonate [periplasm] + H2O [cytosol] => ADP [cytosol] + Butanesulfonate [cytosol] + H+ [cytosol] + Phosphate [cytosol] | several | - | k141_143_91 or k141_363_115 or (k141_143_91 and k141_143_94) or (k141_363_115 and k141_363_116) or (k141_143_91 and k141_143_93 and k141_143_94) or (k141_363_114 and k141_363_115 and k141_363_116) | -
BUTt2rpp: Butyrate transport via proton symport, reversible (periplasm) | Butyrate (n-C4:0) [periplasm] + H+ [periplasm] => Butyrate (n-C4:0) [cytosol] + H+ [cytosol] | several | - | k141_768_89 or k141_819_71 | -
BUTt4pp: Butyrate transport via sodium symport (periplasm) | Butyrate (n-C4:0) [periplasm] + Sodium [periplasm] => Butyrate (n-C4:0) [cytosol] + Sodium [cytosol] | several | - | k141_819_71 | -
BZALCt2pp: Benzyl alcohol transport in via proton symport (periplasm) | Benzyl alcohol [periplasm] + H+ [periplasm] => Benzyl alcohol [cytosol] + H+ [cytosol] | several | - | - | -
BZt1pp: Benzoate transport in via proton symport (periplasm) | Benzoate [periplasm] + H+ [periplasm] => Benzoate [cytosol] + H+ [cytosol] | several | - | k141_363_106 | -
BZt2_pp: Benzoate transport in via proton symport  2H | Benzoate [periplasm] + 2 H+ [periplasm] => Benzoate [cytosol] + 2 H+ [cytosol] | several | - | k141_1029_12 | -
CA2abcpp: Calcium transport via ABC system (periplasm) | ATP [cytosol] + Calcium [periplasm] + H2O [cytosol] => ADP [cytosol] + Calcium [cytosol] + H+ [cytosol] + Phosphate [cytosol] | several | 3.6.3.8 | k141_1074_143 | -
CATECHOLtpp: Catechol transport via diffusion   periplasm | Catechol [periplasm] <=> Catechol [cytosol] | several | - | - | -
CGLYabcpp: L-Cysteinylglycine (Cys-Gly) transport via ABC system (periplasm) | ATP [cytosol] + Cys Gly [periplasm] + H2O [cytosol] => ADP [cytosol] + Cys Gly [cytosol] + H+ [cytosol] + Phosphate [cytosol] | several | - | k141_435_3 and k141_435_4 and k141_435_5 and k141_435_6 and k141_435_7 | -
CITt_kt: Citrate proton symport periplasm | Citrate [periplasm] + H+ [periplasm] => Citrate [cytosol] + H+ [cytosol] | several | - | k141_206_69 or k141_843_47 | -
CMt2ppi: Chloramphenicol transport via diffusion  periplasm to cytosol | Chloramphenicol [periplasm] => Chloramphenicol [cytosol] | several | - | - | -
CO2tpp: CO2 transporter via diffusion (periplasm) | CO2 [periplasm] <=> CO2 [cytosol] | several | - | none (spontaneous) | -
CPGNabcpp: Coprogen transport via ABC system (periplasm) | ATP [cytosol] + Coprogen [periplasm] + H2O [cytosol] => ADP [cytosol] + Coprogen [cytosol] + H+ [cytosol] + Phosphate [cytosol] | several | - | k141_782_12 and k141_782_13 and k141_782_14 | -
CREATtpp: Creatine transport via proton symport  reversible  periplasm | Creatine cytosol [periplasm] + H+ [periplasm] => Creatine cytosol [cytosol] + H+ [cytosol] | several | - | k141_819_32 | -
CRNabcpp: L-carnitine transport via ABC system (periplasm) | ATP [cytosol] + L-Carnitine [periplasm] + H2O [cytosol] => ADP [cytosol] + L-Carnitine [cytosol] + H+ [cytosol] + Phosphate [cytosol] | several | - | (k141_1145_2 and k141_1201_24) or (k141_778_74 and k141_778_75) or (k141_1201_24 and k141_1201_25 and k141_1201_26) | -
CRNt2rpp: L-carnitine outward transport (H+ antiport) | L-Carnitine [periplasm] + H+ [periplasm] => L-Carnitine [cytosol] + H+ [cytosol] | several | - | k141_819_32 | -
CRNt7pp: Carnitine/butyrobetaine antiporter (periplasm) | L-Carnitine [periplasm] + Gamma-butyrobetaine [cytosol] => L-Carnitine [cytosol] + Gamma-butyrobetaine [periplasm] | several | - | k141_238_96 | -
CRO4abcpp: Chromate transport via ABC system (periplasm) | ATP [cytosol] + Chromate [periplasm] + H2O [cytosol] => ADP [cytosol] + Chromate [cytosol] + H+ [cytosol] + Phosphate [cytosol] | several | - | k141_720_19 and k141_720_20 and k141_720_21 and k141_876_69 | -
CSNt2pp: Cytosine transport in via proton symport (periplasm) | Cytosine [periplasm] + H+ [periplasm] => Cytosine [cytosol] + H+ [cytosol] | several | - | k141_363_89 | -
CTBTabcpp: Crotonobetaine transport via ABC system (periplasm) | ATP [cytosol] + Crotonobetaine [periplasm] + H2O [cytosol] => ADP [cytosol] + Crotonobetaine [cytosol] + H+ [cytosol] + Phosphate [cytosol] | several | - | k141_1201_24 and k141_1201_25 and k141_1201_26 | -
CTBTt2rpp: Cronobetaine outward transport (H+ antiport) | Crotonobetaine [periplasm] + H+ [periplasm] <=> Crotonobetaine [cytosol] + H+ [cytosol] | several | - | k141_819_32 | -
CUabcpp: Copper transport via ABC system (periplasm) | ATP [cytosol] + Copper [periplasm] + H2O [cytosol] => ADP [cytosol] + Copper [cytosol] + H+ [cytosol] + Phosphate [cytosol] | several | 3.6.3.4 | k141_802_17 or (k141_1136_38 and k141_1160_2) | -
CYANt2pp: Cyanate transport via proton symport  periplasm | Hydrogen cyanide [periplasm] + H+ [periplasm] => Hydrogen cyanide [cytosol] + H+ [cytosol] | several | - | k141_1136_109 or k141_363_94 | -
CYNTt2pp: Cyanate transport via proton symport (periplasm) | Cyanate [periplasm] + H+ [periplasm] => Cyanate [cytosol] + H+ [cytosol] | several | - | k141_363_94 | -
CYSDabcpp: D-cysteine uptake via ABC system (periplasm) | ATP [cytosol] + D-Cysteine [periplasm] + H2O [cytosol] => ADP [cytosol] + D-Cysteine [cytosol] + H+ [cytosol] + Phosphate [cytosol] | several | - | - | -
CYTDt2pp: Cytidine transport in via proton symport (periplasm) | Cytidine [periplasm] + H+ [periplasm] => Cytidine [cytosol] + H+ [cytosol] | several | - | k141_1132_4 or k141_703_128 | -
Cotpp: Co transport via diffusion (periplasm to cytosol) | Carbon monoxide [periplasm] <=> Carbon monoxide [cytosol] | several | - | none (spontaneous) | -
DADNt2pp: Deoxyadenosine transport in via proton symport (periplasm) | Deoxyadenosine [periplasm] + H+ [periplasm] => Deoxyadenosine [cytosol] + H+ [cytosol] | several | - | k141_1132_4 or k141_703_128 | -
DALAabcpp: D-alanine transport via ABC peptide transporter | D-Alanine [periplasm] + ATP [cytosol] + H2O [cytosol] => ADP [cytosol] + D-Alanine [cytosol] + H+ [cytosol] + Phosphate [cytosol] | several | - | k141_756_23 and k141_756_26 and k141_756_27 and k141_756_28 and k141_756_29 | -
DALAt2pp: D-alanine transport in via proton symport (periplasm) | D-Alanine [periplasm] + H+ [periplasm] => D-Alanine [cytosol] + H+ [cytosol] | several | - | k141_1074_177 or k141_652_32 | -
DAPabcpp: M-diaminopimelic acid ABC transport (periplasm) | Meso-2,6-Diaminoheptanedioate [periplasm] + ATP [cytosol] + H2O [cytosol] => Meso-2,6-Diaminoheptanedioate [cytosol] + ADP [cytosol] + H+ [cytosol] + Phosphate [cytosol] | several | - | k141_206_17 | -
DCYTt2pp: Deoxycytidine transport in via proton symport (periplasm) | Deoxycytidine [periplasm] + H+ [periplasm] => Deoxycytidine [cytosol] + H+ [cytosol] | several | - | k141_1132_4 or k141_703_128 | -
DDGLCNt2rpp: 2-dehydro-3-deoxy-D-gluconate transport via proton symport, reversible (periplasm) | 2-Dehydro-3-deoxy-D-gluconate [periplasm] + H+ [periplasm] => 2-Dehydro-3-deoxy-D-gluconate [cytosol] + H+ [cytosol] | several | - | k141_876_61 | -
DGSNt2pp: Deoxyguanosine transport in via proton symport (periplasm) | Deoxyguanosine [periplasm] + H+ [periplasm] => Deoxyguanosine [cytosol] + H+ [cytosol] | several | - | k141_1132_4 | -
DINSt2pp: Deoxyinosine transport in via proton symport (periplasm) | Deoxyinosine [periplasm] + H+ [periplasm] => Deoxyinosine [cytosol] + H+ [cytosol] | several | - | k141_1132_4 | -
DRIBtpp: Deoxy D ribose transport via proton symport periplasm | Deoxyribose [periplasm] + H+ [periplasm] => Deoxyribose [cytosol] + H+ [cytosol] | several | - | k141_1201_143 | -
DSERt2pp: D-serine transport in via proton symport (periplasm) | H+ [periplasm] + D-Serine [periplasm] => H+ [cytosol] + D-Serine [cytosol] | several | - | k141_1074_177 or k141_652_32 | -
DURIt2pp: Deoxyuridine transport in via proton symport (periplasm) | Deoxyuridine [periplasm] + H+ [periplasm] => Deoxyuridine [cytosol] + H+ [cytosol] | several | - | k141_1132_4 or k141_703_128 | -
DXYLUDtpp: 1-deoxy-d-xyluose transport | 1-deoxy-D-xylulose [periplasm] + H+ [periplasm] => 1-deoxy-D-xylulose [cytosol] + H+ [cytosol] | several | - | - | -
D_LACt2pp: D-lactate transport via proton symport (periplasm) | H+ [periplasm] + D-Lactate [periplasm] => H+ [cytosol] + D-Lactate [cytosol] | several | - | k141_402_2 or k141_951_67 | -
ETHAt2pp: Ethanolamine transport in via proton symport | Ethanolamine [periplasm] + H+ [periplasm] => Ethanolamine [cytosol] + H+ [cytosol] | several | - | k141_1281_4 or k141_720_40 | -
ETHSO3abcpp: Ethanesulfonate transport via ABC system (periplasm) | ATP [cytosol] + Ethanesulfonate [periplasm] + H2O [cytosol] => ADP [cytosol] + Ethanesulfonate [cytosol] + H+ [cytosol] + Phosphate [cytosol] | several | - | k141_143_91 or k141_363_115 or (k141_143_91 and k141_143_94) or (k141_363_115 and k141_363_116) or (k141_143_91 and k141_143_93 and k141_143_94) or (k141_363_114 and k141_363_115 and k141_363_116) | -
ETOHtrpp: Ethanol reversible transport via diffusion (periplasm) | Ethanol [periplasm] <=> Ethanol [cytosol] | several | - | none (spontaneous) | -
F6Pt6_2pp: Fructose-6-phosphate transport via phosphate antiport (periplasm) | D-Fructose 6-phosphate [periplasm] + 2 Phosphate [cytosol] => D-Fructose 6-phosphate [cytosol] + 2 Phosphate [periplasm] | several | - | k141_605_8 | -
FACOAL40It2pp: Fatty-acid--CoA ligase (isobutanoate transport via vectoral Co-A coupling) | ATP [cytosol] + CoA [cytosol] + H+ [periplasm] + Isobutyrate [periplasm] => AMP [cytosol] + H+ [cytosol] + Isobutyryl-CoA [cytosol] + Diphosphate [cytosol] | several | - | k141_238_99 | -
FACOAL40t2pp: Fatty-acid--CoA ligase (butanoate transport via vectoral Co-A coupling) | ATP [cytosol] + Butyrate (n-C4:0) [periplasm] + CoA [cytosol] + H+ [periplasm] => AMP [cytosol] + Butanoyl-CoA [cytosol] + H+ [cytosol] + Diphosphate [cytosol] | several | - | k141_238_99 | -
FACOAL50It2pp: Fatty-acid--CoA ligase (isovalerate transport via vectoral Co-A coupling) | 3-Methylbutanoic acid [periplasm] + ATP [cytosol] + CoA [cytosol] + H+ [periplasm] => AMP [cytosol] + H+ [cytosol] + Isovaleryl-CoA [cytosol] + Diphosphate [cytosol] | several | - | k141_238_99 | -
FACOAL50t2pp: Fatty-acid--CoA ligase (pentanoate / valerate transport via vectoral Co-A coupling) | ATP [cytosol] + CoA [cytosol] + H+ [periplasm] + Pentanoate [periplasm] => AMP [cytosol] + H+ [cytosol] + Diphosphate [cytosol] + Pentanoyl-CoA [cytosol] | several | - | k141_1136_95 or k141_1299_5 or k141_238_99 | -
FADt: FAD transporter, periplasm | FAD [cytosol] => FAD [periplasm] | several | - | k141_206_78 | -
FALDtpp: Formaldehyde transport via diffusion (periplasm) | Formaldehyde [periplasm] <=> Formaldehyde [cytosol] | several | - | none (spontaneous) | -
FE3Gabcpp: Iron (III) transport via ABC system (GTP) (periplasm) | Iron (Fe3+) [periplasm] + GTP [cytosol] + H2O [cytosol] => Iron (Fe3+) [cytosol] + GDP [cytosol] + H+ [cytosol] + Phosphate [cytosol] | several | - | k141_756_81 | -
FEENTER2tpp: Enterochelin transport2 via ABC system periplasm | ATP [cytosol] + Enterochelin [cytosol] + H2O [cytosol] => ADP [cytosol] + Enterochelin [periplasm] + H+ [cytosol] + Phosphate [cytosol] | several | - | k141_745_131 or k141_745_60 | -
FEENTERtpp: Enterochelin transport (secretion) | Enterochelin [cytosol] + H+ [periplasm] => Enterochelin [periplasm] + H+ [cytosol] | several | - | k141_1085_35 | -
FMNt: FMN transporter, periplasm | FMN C17H19N4O9P [cytosol] => FMN C17H19N4O9P [periplasm] | several | - | k141_206_78 | -
FRULYSt2pp: Fructoselysine transport via proton symport (periplasm) | Fructoselysine [periplasm] + H+ [periplasm] => Fructoselysine [cytosol] + H+ [cytosol] | several | - | - | -
FRUURt2rpp: D-fructuronate transport via proton symport, reversible (periplasm) | D-Fructuronate [periplasm] + H+ [periplasm] => D-Fructuronate [cytosol] + H+ [cytosol] | several | - | k141_1074_107 | -
FUCtpp: L-fucose transport via proton symport (periplasm) | L-Fucose [periplasm] + H+ [periplasm] => L-Fucose [cytosol] + H+ [cytosol] | several | - | k141_1201_143 | -
FUMt2_2pp: Fumarate transport via proton symport (2 H) (periplasm) | Fumarate [periplasm] + 2 H+ [periplasm] => Fumarate [cytosol] + 2 H+ [cytosol] | several | - | k141_1029_12 | -
FUMt2_3pp: Fumarate transport via proton symport (3 H) (periplasm) | Fumarate [periplasm] + 3 H+ [periplasm] => Fumarate [cytosol] + 3 H+ [cytosol] | several | - | k141_1074_243 or k141_1085_64 or k141_1310_5 or k141_819_19 | -
G3PCabcpp: Sn-glycerol-3-phosphocholine transport via ABC system (periplasm) | ATP [cytosol] + Sn-Glycero-3-phosphocholine [periplasm] + H2O [cytosol] => ADP [cytosol] + Sn-Glycero-3-phosphocholine [cytosol] + H+ [cytosol] + Phosphate [cytosol] | several | - | k141_756_31 and k141_756_32 and k141_756_33 and k141_756_34 | -
G3PEabcpp: Sn-glycerol-3-phosphoethanolamine transport via ABC system (periplasm) | ATP [cytosol] + Sn-Glycero-3-phosphoethanolamine [periplasm] + H2O [cytosol] => ADP [cytosol] + Sn-Glycero-3-phosphoethanolamine [cytosol] + H+ [cytosol] + Phosphate [cytosol] | several | - | k141_756_31 and k141_756_32 and k141_756_33 and k141_756_34 | -
G3PGabcpp: Sn-glycerol-3-phosphoglycerol transport via ABC system (periplasm) | ATP [cytosol] + Glycerophosphoglycerol [periplasm] + H2O [cytosol] => ADP [cytosol] + Glycerophosphoglycerol [cytosol] + H+ [cytosol] + Phosphate [cytosol] | several | - | k141_756_31 and k141_756_32 and k141_756_33 and k141_756_34 | -
G3PIabcpp: Sn-glycerol-3-phosphoethanolamine transport via ABC system (periplasm) | ATP [cytosol] + Sn-Glycero-3-phospho-1-inositol [periplasm] + H2O [cytosol] => ADP [cytosol] + Sn-Glycero-3-phospho-1-inositol [cytosol] + H+ [cytosol] + Phosphate [cytosol] | several | - | k141_756_31 and k141_756_32 and k141_756_33 and k141_756_34 | -
G3PSabcpp: Sn-glycerol-3-phosphoserine transport via ABC system (periplasm) | ATP [cytosol] + Glycerophosphoserine [periplasm] + H2O [cytosol] => ADP [cytosol] + Glycerophosphoserine [cytosol] + H+ [cytosol] + Phosphate [cytosol] | several | - | k141_756_31 and k141_756_32 and k141_756_33 and k141_756_34 | -
G6Pt6_2pp: Glucose-6-phosphate transport via phosphate antiport (periplasm) | D-Glucose 6-phosphate [periplasm] + 2 Phosphate [cytosol] => D-Glucose 6-phosphate [cytosol] + 2 Phosphate [periplasm] | several | - | k141_605_8 | -
GALCTNLt2pp: L-galactonate transport via proton symport (periplasm) | L-Galactonate [periplasm] + H+ [periplasm] => L-Galactonate [cytosol] + H+ [cytosol] | several | - | k141_1074_62 | -
GALCTNt2pp: D-galactonate transport via proton symport (periplasm) | D-Galactonate [periplasm] + H+ [periplasm] => D-Galactonate [cytosol] + H+ [cytosol] | several | - | k141_605_34 | -
GALCTt2rpp: D-galactarte transport via proton symport, reversible (periplasm) | D-Galactarate [periplasm] + H+ [periplasm] => D-Galactarate [cytosol] + H+ [cytosol] | several | - | k141_101_5 or k141_1201_131 or k141_402_159 or k141_605_34 | -
GALURt2rpp: D-galacturonate transport via proton symport, reversible (periplasm) | D-Galacturonate [periplasm] + H+ [periplasm] => D-Galacturonate [cytosol] + H+ [cytosol] | several | - | k141_402_124 or (k141_1132_13 and k141_1132_15) | -
GALabcpp: D-galactose transport via ABC system (periplasm) | ATP [cytosol] + D-Galactose [periplasm] + H2O [cytosol] => ADP [cytosol] + D-Galactose [cytosol] + H+ [cytosol] + Phosphate [cytosol] | several | 3.6.3.17 | (k141_1074_156 and k141_1074_157 and k141_1074_159) or (k141_768_15 and k141_768_16 and k141_768_17) or (k141_1074_156 and k141_1074_157 and k141_1074_158 and k141_1074_159) | -
GALt2pp: D-galactose transport in via proton symport (periplasm) | D-Galactose [periplasm] + H+ [periplasm] => D-Galactose [cytosol] + H+ [cytosol] | several | - | k141_1132_28 | -